Lactobacillus plantarum strain RI-422 (Tjmoutinho/Lactobacillus): Peptidoglycan biosynthesis
Organism: Lactiplantibacillus plantarum
7 reactions and 5 genes.
The model file names no subsystems; reactions are grouped by the subsystem or pathway that their identifiers have in BiGG, VMH, KEGG or MetaCyc, so a group may be only a fragment of its pathway.

1. UDP-N-acetylmuramoyl-L-alanyl-D-glutamate:L-lysine gamma-ligase (ADP-forming), EC 6.3.2.7
   ATP + L-Lysine + UDP-N-acetylmuramoyl-L-alanyl-D-glutamate ⇌ ADP + Phosphate + H+ + UDP-N-acetylmuramoyl-L-alanyl-D-glutamyl-L-lysine  (cytosol)
   Genes: 1590_._365_._peg_._2296

2. Undecaprenyl-diphosphate phosphohydrolase, EC 3.6.1.27
   H2O + Bactoprenyl diphosphate → Phosphate + 2 H+ + Undecaprenylphosphate  (cytosol)
   Genes: 1590_._365_._peg_._3292

3. UDPMurAc(oyl-L-Ala-D-gamma-Glu-L-Lys-D-Ala-D-Ala):undecaprenyl-phosphate phospho-N-acetylmuramoyl-pentapeptide-transferase, EC 2.7.8.13
   Undecaprenylphosphate + UDPMurAc(oyl-L-Ala-D-gamma-Glu-L-Lys-D-Ala-D-Ala) ⇌ UMP + MurAc(oyl-L-Ala-D-gamma-Glu-L-Lys-D-Ala-D-Ala)-diphospho- undecaprenol  (cytosol)
   Genes: 1590_._365_._peg_._2708

4. UDP-N-acetylmuramoyl-L-alanyl-gamma-D-glutamyl-meso-2,6-diaminopimeloyl-D-alanyl-D-alanine:undecaprenyl-phosphate phospho-N-acetylmuramoyl-pentapeptide-transferase, EC 2.7.8.13
   Undecaprenylphosphate + UDP-N-acetylmuramoyl-L-alanyl-D-glutamyl-6-carboxy-L-lysyl-D-alanyl- D-alanine ⇌ UMP + Undecaprenyl-diphospho-N-acetylmuramoyl-L-alanyl-D-glutamyl-meso-2-6-diaminopimeloyl-D-alanyl-D-alanine  (cytosol)
   Genes: 1590_._365_._peg_._2708

5. UDP-N-acetyl-D-glucosamine:undecaprenyl-diphospho-N-acetylmuramoyl-L-alanyl-gamma-D-glutamyl-meso-2,6-diaminopimeloyl-D-alanyl-D-alanine 4-beta-N-acetylglucosaminlytransferase, EC 2.4.1.227
   UDP-N-acetylglucosamine + Undecaprenyl-diphospho-N-acetylmuramoyl-L-alanyl-D-glutamyl-meso-2-6-diaminopimeloyl-D-alanyl-D-alanine ⇌ UDP + Undecaprenyl-diphospho-N-acetylmuramoyl--N-acetylglucosamine-L-ala-D-glu-meso-2-6-diaminopimeloyl-D-ala-D-ala  (cytosol)
   Genes: 1590_._365_._peg_._2706

6. UDP-N-acetyl-D-glucosamine:N-acetyl-alpha-D-muramyl(oyl-L-Ala-gamma-D-Glu-L-Lys-D-Ala-D-Ala)-diphosphoundecaprenol 4-beta-N-acetylglucosaminlytransferase, EC 2.4.1.227
   UDP-N-acetylglucosamine + MurAc(oyl-L-Ala-D-gamma-Glu-L-Lys-D-Ala-D-Ala)-diphospho- undecaprenol ⇌ UDP + Undecaprenyl-diphospho-N-acetylmuramoyl-(N-acetylglucosamine)-L-alanyl-gamma-D-glutamyl-L-lysyl-D-alanyl-D-alanine  (cytosol)
   Genes: 1590_._365_._peg_._2706

7. Undecaprenyl-diphospho-N-acetylmuramoyl-(N-acetylglucosamine)-L-alanyl-gamma-D-glutamyl-L-lysyl-D-alanyl-D-alanine:ammonia ligase (ADP-forming), EC 6.3.5.-
   ATP + NH3 + Undecaprenyl-diphospho-N-acetylmuramoyl-(N-acetylglucosamine)-L-alanyl-gamma-D-glutamyl-L-lysyl-D-alanyl-D-alanine → ADP + Phosphate + H+ + Undecaprenyl-diphospho-N-acetylmuramoyl-(N-acetylglucosamine)-L-alanyl-D-isoglutaminyl-L-lysyl-D-alanyl-D-alanine  (cytosol)
   Genes: 1590_._365_._peg_._2307

Genes: 1590_._365_._peg_._2706, 1590_._365_._peg_._2708, 1590_._365_._peg_._2296, 1590_._365_._peg_._2307, 1590_._365_._peg_._3292